superpathway of carotenoid biosynthesis in plants in an organism or community that the file does not name
Subsystem of Prokaryote_Universal (emmamglass/reconstructor), a genome-scale metabolic model of an organism or community that the file does not name. It holds 34 reactions.
The model file names no subsystems; reactions are grouped by the subsystem or pathway that their identifiers have in BiGG, VMH, KEGG or MetaCyc, so a group may be only a fragment of its pathway.

1. Zeta-Carotene Desaturase (rxn21668_c)
   9,9'-Di-cis-zeta-carotene + ETR-Quinones <-> (9Z,7'Z,9'Z)-7,8-dihydro-psi,psi-carotene + ETR-Quinols  (cytosol)

2. Zeta-Carotene Desaturase (rxn21697_c)
   (9Z,7'Z,9'Z)-7,8-dihydro-psi,psi-carotene + ETR-Quinones <-> 7,9,7',9'-Tetra-cis-lycopene + ETR-Quinols  (cytosol)

3. Zeta-Carotene Desaturase (rxn37058_c)
   Vitamin K1 + (9Z,7'Z,9'Z)-7,8-dihydro-psi,psi-carotene <-> Phytonadiol + 7,9,7',9'-Tetra-cis-lycopene  (cytosol)

4. Zeta-Carotene Desaturase (rxn37053_c)
   Vitamin K1 + 9,9'-Di-cis-zeta-carotene <-> Phytonadiol + (9Z,7'Z,9'Z)-7,8-dihydro-psi,psi-carotene  (cytosol)

5. Zeta-Carotene Desaturase (rxn37054_c)
   9,9'-Di-cis-zeta-carotene + 2-Demethylmenaquinone 8 <-> 2-Demethylmenaquinol 8 + (9Z,7'Z,9'Z)-7,8-dihydro-psi,psi-carotene  (cytosol)

6. Zeta-Carotene Desaturase (rxn37059_c)
   2-Demethylmenaquinone 8 + (9Z,7'Z,9'Z)-7,8-dihydro-psi,psi-carotene <-> 7,9,7',9'-Tetra-cis-lycopene + 2-Demethylmenaquinol 8  (cytosol)

7. Zeta-Carotene Desaturase (rxn37060_c)
   Ubiquinone-8 + (9Z,7'Z,9'Z)-7,8-dihydro-psi,psi-carotene -> 7,9,7',9'-Tetra-cis-lycopene + Ubiquinol-8  (cytosol)

8. Zeta-Carotene Desaturase (rxn37061_c)
   Ubiquinone-9 + (9Z,7'Z,9'Z)-7,8-dihydro-psi,psi-carotene -> 7,9,7',9'-Tetra-cis-lycopene + 2,3-dimethoxy-5-methyl-6-[(2E,6E,10E,14E,18E,22E,26E,30E)-3,7,11,15,19,23,27,31,35-nonamethylhexatriaconta-2,6,10,14,18,22,26,30,34-nonaen-1-yl]benzene-1,4-diol  (cytosol)

9. Zeta-Carotene Desaturase (rxn37062_c)
   Ubidecarenone + (9Z,7'Z,9'Z)-7,8-dihydro-psi,psi-carotene -> 7,9,7',9'-Tetra-cis-lycopene + 2-[(2E,6E,10E,14E,18E,22E,26E,30E,34E)-3,7,11,15,19,23,27,31,35,39-decamethyltetraconta-2,6,10,14,18,22,26,30,34,38-decaen-1-yl]-5,6-dimethoxy-3-methylbenzene-1,4-diol  (cytosol)

10. Phytoene Desaturase (Ambiguous) (rxn22683_c)
   Plastoquinol-9 + (6E,10Z,12E,14E,16Z,18E,20E,22Z,26E)-2,6,10,14,19,23,27,31-octamethyldotriaconta-2,6,10,12,14,16,18,20,22,26,30-undecaene -> Plastoquinone A + (15Z,9'Z)-di-cis-phytofluene  (cytosol)

11. Phytoene Desaturase (Ambiguous) (rxn22681_c)
   Plastoquinol-9 + (15Z,9'Z)-di-cis-phytofluene -> 15-cis-Phytoene + Plastoquinone A  (cytosol)

12. RXN-5961 (rxn24123_c), EC 1.14.13.129, 1.14.99.-
   NADPH + O2 + H+ + alpha-Carotene -> H2O + NADP + Zeinoxanthin  (cytosol)

13. Zeinoxanthin Epsilon-Monooxygenase (rxn24124_c), EC 1.14.99.45
   NADPH + O2 + H+ + Zeinoxanthin -> H2O + NADP + Lutein  (cytosol)

14. rxn42299_c
   O2 + Zeinoxanthin + Red-NADPH-Hemoprotein-Reductases <-> H2O + H+ + Lutein + Flavin  (cytosol)

15. RXN-5962 (rxn32647_c), EC 1.14.99.45
   NADPH + O2 + H+ + Zeinoxanthin -> H2O + NADP + Lutein  (cytosol)

16. RXN-5961 (rxn28313_c), EC 1.14.13.129, 1.14.99.-
   NADPH + O2 + H+ + alpha-Carotene -> H2O + NADP + Zeinoxanthin  (cytosol)

17. Zeta-Carotene Desaturase (rxn37055_c)
   9,9'-Di-cis-zeta-carotene + Ubiquinone-8 -> Ubiquinol-8 + (9Z,7'Z,9'Z)-7,8-dihydro-psi,psi-carotene  (cytosol)

18. Zeta-Carotene Desaturase (rxn37056_c)
   Ubiquinone-9 + 9,9'-Di-cis-zeta-carotene -> (9Z,7'Z,9'Z)-7,8-dihydro-psi,psi-carotene + 2,3-dimethoxy-5-methyl-6-[(2E,6E,10E,14E,18E,22E,26E,30E)-3,7,11,15,19,23,27,31,35-nonamethylhexatriaconta-2,6,10,14,18,22,26,30,34-nonaen-1-yl]benzene-1,4-diol  (cytosol)

19. Zeta-Carotene Desaturase (rxn37057_c)
   Ubidecarenone + 9,9'-Di-cis-zeta-carotene -> (9Z,7'Z,9'Z)-7,8-dihydro-psi,psi-carotene + 2-[(2E,6E,10E,14E,18E,22E,26E,30E,34E)-3,7,11,15,19,23,27,31,35,39-decamethyltetraconta-2,6,10,14,18,22,26,30,34,38-decaen-1-yl]-5,6-dimethoxy-3-methylbenzene-1,4-diol  (cytosol)

20. RXN-5961 (rxn38394_c), EC 1.14.13.129, 1.14.99.-
   NADPH + O2 + H+ + alpha-Carotene -> H2O + NADP + Zeinoxanthin  (cytosol)

21. Crtz (rxn41219_c)
   O2 + 2 H+ + beta-Carotene + 2 Reduced-ferredoxins <-> H2O + beta-Cryptoxanthin + 2 Oxidized-ferredoxins  (cytosol)

22. Crtz (rxn48405_c)
   O2 + 2 H+ + beta-Cryptoxanthin + 2 Reduced-ferredoxins <-> H2O + Zeaxanthin + 2 Oxidized-ferredoxins  (cytosol)

23. Zeaxanthin,Nad(P)H:Oxygen Oxidoreductase (rxn24540_c), EC 1.14.13.90
   O2 + H+ + Zeaxanthin + NADH-P-OR-NOP <-> H2O + Antheraxanthin + NAD(P)+  (cytosol)

24. Zeaxanthin,Nad(P)H:Oxygen Oxidoreductase (rxn24541_c), EC 1.14.13.90
   O2 + H+ + Zeaxanthin + NADH-P-OR-NOP <-> H2O + Antheraxanthin + NAD(P)+  (cytosol)

25. Antheraxanthin Epoxidase (rxn24544_c), EC 1.14.13.90
   O2 + H+ + Antheraxanthin + NADH-P-OR-NOP <-> H2O + Violaxanthin + NAD(P)+  (cytosol)

26. Antheraxanthin Epoxidase (rxn24545_c), EC 1.14.13.90
   O2 + H+ + Antheraxanthin + NADH-P-OR-NOP <-> H2O + Violaxanthin + NAD(P)+  (cytosol)

27. NSY (rxn26507_c), EC 5.3.99.9
   Violaxanthin <-> trans-neoxanthin  (cytosol)

28. Neoxanthin Isomerase (rxn24593_c), EC 5.2.1.-
   trans-neoxanthin <-> 9'-cis-Neoxanthin  (cytosol)

29. RXN-8074 (rxn32310_c), EC 5.2.1.-
   trans-neoxanthin <-> 9'-cis-Neoxanthin  (cytosol)

30. NSY (rxn28805_c), EC 5.3.99.9
   Violaxanthin <-> trans-neoxanthin  (cytosol)

31. Zeaxanthin,Nad(P)H:Oxygen Oxidoreductase (rxn38446_c), EC 1.14.13.90
   O2 + H+ + Antheraxanthin + NADH-P-OR-NOP <-> H2O + Violaxanthin + NAD(P)+  (cytosol)

32. Zeaxanthin,Nad(P)H:Oxygen Oxidoreductase (rxn45533_c)
   O2 + 2 H+ + Antheraxanthin + 2 Reduced-ferredoxins <-> H2O + Violaxanthin + 2 Oxidized-ferredoxins  (cytosol)

33. Zeaxanthin,Nad(P)H:Oxygen Oxidoreductase (rxn43280_c)
   O2 + 2 H+ + Zeaxanthin + 2 Reduced-ferredoxins <-> H2O + Antheraxanthin + 2 Oxidized-ferredoxins  (cytosol)

34. Zeaxanthin,Nad(P)H:Oxygen Oxidoreductase (rxn38443_c), EC 1.14.13.90
   O2 + H+ + Zeaxanthin + NADH-P-OR-NOP <-> H2O + Antheraxanthin + NAD(P)+  (cytosol)